One subsystem of EMBL GEMs Anaerobiospirillum succiniciproducens DSM 6400, a genome-scale metabolic model of Anaerobiospirillum succiniciproducens DSM 6400: 46 reactions and 26 genes.
The model file names no subsystems; reactions are grouped by the subsystem or pathway that their identifiers have in BiGG, VMH, KEGG or MetaCyc, so a group may be only a fragment of its pathway.

- ATP [cytosol] + H2O [cytosol] + KDO(2)-lipid IV(A) [periplasm] => ADP [cytosol] + H+ [cytosol] + Phosphate [cytosol] + KDO(2)-lipid IV(A) [extracellular space]. KDO(2)-lipid IV A transport via ABC system (periplasm to extracellular), no gene assigned.
- D-Arabinose 5-phosphate + H2O + Phosphoenolpyruvate => 3-Deoxy-D-manno-octulosonate 8-phosphate + Phosphate in the cytosol. 3-deoxy -D-manno-octulosonic -acid 8-phosphate synthase (EC 2.5.1.55), encoded by kdsA [WP_027938781_1].
- H2O + 3-Deoxy-D-manno-octulosonate 8-phosphate => 3-Deoxy-D-manno-2-octulosonate + Phosphate in the cytosol. 3-deoxy-manno-octulosonate-8-phosphatase (EC 3.1.3.45), encoded by H524_RS14225 [WP_044121476_1].
- CTP + 3-Deoxy-D-manno-2-octulosonate => CMP-3-deoxy-D-manno-octulosonate + Diphosphate in the cytosol. 3-deoxy-manno-octulosonate cytidylyltransferase (EC 2.7.7.38), encoded by kdsB [WP_044121277_1].
- CMP-3-deoxy-D-manno-octulosonate + 2,3,2'3'-Tetrakis(beta-hydroxymyristoyl)-D-glucosaminyl-1,6-beta-D-glucosamine 1,4'-bisphosphate => CMP + H+ + KDO-lipid IV(A) in the cytosol. 3-deoxy-D-manno-octulosonic acid transferase (EC 2.4.99.12), encoded by H524_RS0106890 [WP_027939694_1].
- CMP-3-deoxy-D-manno-octulosonate + KDO-lipid IV(A) => CMP + H+ + KDO(2)-lipid IV(A) in the cytosol. 3-deoxy-D-manno-octulosonic acid transferase (EC 2.4.99.13), encoded by H524_RS0106890 [WP_027939694_1].
- Dodecanoyl-ACP (n-C12:0ACP) + KDO(2)-lipid IV(A) => Acyl carrier protein + KDO(2)-lipid IV(A) with laurate in the cytosol. Endotoxin Synthesis (lauroyl transferase) (EC 2.3.1.241), encoded by lpxL [WP_052339113_1].
- (R)-3-Hydroxytetradecanoyl-[acyl-carrier protein] + UDP-N-acetyl-D-glucosamine <=> Acyl carrier protein + UDP-3-O-(3-hydroxytetradecanoyl)-N-acetylglucosamine in the cytosol. UDP-N-acetylglucosamine acyltransferase (EC 2.3.1.129), encoded by lpxA [WP_084281736_1] or (acpP [WP_027939396_1] and lpxA [WP_084281736_1]).
- H2O + UDP-3-O-(3-hydroxytetradecanoyl)-N-acetylglucosamine => Acetate + UDP-3-O-(3-hydroxytetradecanoyl)-D-glucosamine in the cytosol. UDP-3-O-acetylglucosamine deacetylase (EC 3.5.1.108), encoded by lpxC [WP_044121326_1].
- (R)-3-Hydroxytetradecanoyl-[acyl-carrier protein] + UDP-3-O-(3-hydroxytetradecanoyl)-D-glucosamine => Acyl carrier protein + H+ + UDP-2,3-bis(3-hydroxytetradecanoyl)glucosamine in the cytosol. UDP-3-O-(3-hydroxymyristoyl)glucosamine acyltransferase (EC 2.3.1.191), encoded by lpxD [WP_027940030_1].
- 2,3-Bis(3-hydroxytetradecanoyl)-beta-D-glucosaminyl 1-phosphate + UDP-2,3-bis(3-hydroxytetradecanoyl)glucosamine => H+ + Lipid A Disaccharide + UDP in the cytosol. Lipid A disaccaride synthase (EC 2.4.1.182), encoded by lpxB [WP_052339021_1].
- ATP + Lipid A Disaccharide => ADP + H+ + 2,3,2'3'-Tetrakis(beta-hydroxymyristoyl)-D-glucosaminyl-1,6-beta-D-glucosamine 1,4'-bisphosphate in the cytosol. Tetraacyldisaccharide 4'kinase (EC 2.7.1.130), encoded by WP_084281603.1.
- H2O + UDP-2,3-bis(3-hydroxytetradecanoyl)glucosamine => 2 H+ + 2,3-Bis(3-hydroxytetradecanoyl)-beta-D-glucosaminyl 1-phosphate + UMP in the cytosol. UDP-sugar hydrolase (EC 3.6.1.54), encoded by H524_RS0110845 [WP_027940234_1].
- KDO(2)-lipid IV(A) with laurate + Myristoyl-ACP (n-C14:0ACP) => Acyl carrier protein + KDO(2)-lipid (A) in the cytosol. Endotoxin Synthesis (myristoyl transferase) (EC 2.3.1.243), no gene assigned.
- ADP-L-glycero-D-manno-heptose + KDO(2)-lipid (A) => ADP + H+ + Heptosyl-kdo2-lipidA in the cytosol. Heptosyltransferase I (LPS core synthesis) (EC 2.4), encoded by H524_RS0106860 [WP_044121688_1].
- ADP-L-glycero-D-manno-heptose + Heptosyl-kdo2-lipidA => ADP + H+ + Heptosyl-heptosyl-kdo2-lipidA in the cytosol. Heptosyltransferase II (LPS core synthesis) (EC 2), encoded by waaF [WP_044121691_1].
- Heptosyl-heptosyl-kdo2-lipidA + UDPglucose => H+ + UDP + Glucosyl-heptosyl-heptosyl-kdo2-lipidA in the cytosol. Glucosyltransferase (LPS core synthesis) (glucosyl-(1->4Hep1)-heptosyl-(1->3)-heptosyl-(1->5)-kdo2-lipidA), encoded by WP_084281749.1.
- ADP-L-glycero-D-manno-heptose + Glucosyl-heptosyl-heptosyl-kdo2-lipidA => ADP + H+ + Heptosyl-glucosyl-heptosyl-heptosyl-kdo2-lipidA in the cytosol. Heptosyltransferase (LPS core synthesis) (heptosyl-(1->3Hep2)-glucosyl-(1->4Hep1)-heptosyl-(1->3)-heptosyl-(1->5)-kdo2-lipidA), no gene assigned.
- ATP [cytosol] + H2O [cytosol] + Heptosyl-glucosyl-heptosyl-heptosyl-kdo2-lipidA [cytosol] => ADP [cytosol] + H+ [cytosol] + Phosphate [cytosol] + Heptosyl-glucosyl-heptosyl-heptosyl-kdo2-lipidA [periplasm]. Geobacter metallireucens modelified lipid A transport via ABC system (periplasm), encoded by H524_RS15515 [WP_084281761_1].
- Undecaprenyl phosphate-4-amino-4-deoxy-L-arabinose + Heptosyl-glucosyl-heptosyl-heptosyl-kdo2-lipidA => Undecaprenyl phosphate + 4-Amino-4-deoxy-L-arabinose modified core oligosaccharide lipid A (G. metallireducens, variant 1) in the periplasm. 4-amino-4-deoxy-L-arabinotransferase (LPS lipid A modification, periplasmic face of membrane)), no gene assigned.
- ATP [cytosol] + H2O [cytosol] + 4-Amino-4-deoxy-L-arabinose modified core oligosaccharide lipid A (G. metallireducens, variant 1) [periplasm] => ADP [cytosol] + H+ [cytosol] + Phosphate [cytosol] + 4-Amino-4-deoxy-L-arabinose modified core oligosaccharide lipid A (G. metallireducens, variant 1) [extracellular space]. G. metallireducens core lipid A transport via ABC system (periplasm to extracellular), no gene assigned.
- Undecaprenyl phosphate [periplasm] => Undecaprenyl phosphate [cytosol]. Undecaprenyl phosphate transport (cytoplasm to periplasm), no gene assigned.
- ATP + Heptosyl-heptosyl-kdo2-lipidA => ADP + H+ + Phospho-heptosyl-heptosyl-kdo2-lipidA in the cytosol. LPS heptose kinase I (LPS core synthesis), no gene assigned.
- ADP-L-glycero-D-manno-heptose + Phospho-heptosyl-heptosyl-kdo2-lipidA => ADP + H+ + Heptosyl-phospho-heptosyl-heptosyl-kdo2-lipidA in the cytosol. Heptosyltransferase III (LPS core synthesis), encoded by H524_RS0106860 [WP_044121688_1].
- ATP + Heptosyl-phospho-heptosyl-heptosyl-kdo2-lipidA => ADP + H+ + Phospho-heptosyl-phospho-heptosyl-heptosyl-kdo2-lipidA in the cytosol. LPS heptose kinase II (LPS core synthesis), no gene assigned.
- CMP-3-deoxy-D-manno-octulosonate + Phospho-heptosyl-phospho-heptosyl-heptosyl-kdo2-lipidA => CMP + H+ + Kdo-phospho-heptosyl-phospho-heptosyl-heptosyl-kdo2-lipidA in the cytosol. 3-deoxy-D-manno-octulosonic acid transferase III (LPS core biosynthesis), no gene assigned.
- DTDP-L-rhamnose + Kdo-phospho-heptosyl-phospho-heptosyl-heptosyl-kdo2-lipidA => DTDP + H+ + Inner core oligosaccharide lipid A (E coli) in the cytosol. Rhamnosyltransferase I (LPS core biosynthesis), no gene assigned.
- Inner core oligosaccharide lipid A (E coli) + UDPglucose => Glucosyl-inner core oligosaccharide lipid A + H+ + UDP in the cytosol. Glucosyltransferase I (LPS core synthesis), no gene assigned.
- Glucosyl-inner core oligosaccharide lipid A + UDPglucose => Galactosyl-glucosyl-inner core oligosaccharide lipid A + H+ + UDP in the cytosol. Galactosyltransferase I (LPS core synthesis), no gene assigned.
- Galactosyl-glucosyl-inner core oligosaccharide lipid A + UDPglucose => Glucosyl-galactosyl-glucosyl-inner core oligosaccharide lipid A + H+ + UDP in the cytosol. Glucosyltransferase II (LPS core synthesis), no gene assigned.
- Glucosyl-galactosyl-glucosyl-inner core oligosaccharide lipid A + UDPglucose => Glucosyl-glucosyl-galactosyl-glucosyl-inner core oligosaccharide lipid A + H+ + UDP in the cytosol. Glucosyltransferase III (LPS core synthesis), encoded by H524_RS0110870 [WP_027940238_1] or H524_RS0111875 [WP_027940344_1].
- ADP-L-glycero-D-manno-heptose + Glucosyl-glucosyl-galactosyl-glucosyl-inner core oligosaccharide lipid A => ADP + Core oligosaccharide lipid A + H+ in the cytosol. Heptosyltransferase IV (LPS core synthesis) (EC 2.4.1.56), no gene assigned.
- ATP [cytosol] + Core oligosaccharide lipid A [cytosol] + H2O [cytosol] => ADP [cytosol] + H+ [cytosol] + Phosphate [cytosol] + Core oligosaccharide lipid A [periplasm]. Core oligosaccharide lipid A transport via ABC system (periplasm), encoded by H524_RS15515 [WP_084281761_1].
- Core oligosaccharide lipid A [periplasm] => Core oligosaccharide lipid A [extracellular space]. Core oligosaccharide lipid A transport via vector (periplasm to extracellular), no gene assigned.
- ATP [cytosol] + H2O [cytosol] + KDO(2)-lipid (A) [cytosol] => ADP [cytosol] + H+ [cytosol] + Phosphate [cytosol] + KDO(2)-lipid (A) [periplasm]. Lipid A transport via ABC system (periplasm), encoded by H524_RS15515 [WP_084281761_1].
- KDO(2)-lipid (A) + Phosphatidylethanolamine (dihexadec-9enoyl, n-C16:1) => 1,2-Diacyl-sn-glycerol (dihexadec-9-enoyl, n-C16:1) + Phosphoethanolamine KDO(2)-lipid (A) in the periplasm. Phosphoethanolamine transferase (c-C16:1), encoded by H524_RS0101090 [WP_052338826_1].
- Phosphoethanolamine KDO(2)-lipid (A) [periplasm] => Phosphoethanolamine KDO(2)-lipid (A) [extracellular space]. Phosphoethanolamine lipid A transport via vector (periplasm to extracellular), no gene assigned.
- KDO(2)-lipid (A) + Phosphatidylethanolamine (dioctadec-11-enoyl, n-C18:1) => 1,2-Diacyl-sn-glycerol (dioctadec-11-enoyl, n-C18:1) + Phosphoethanolamine KDO(2)-lipid (A) in the periplasm. Phosphoethanolamine transferase (c-C16:1), encoded by H524_RS0101090 [WP_052338826_1].
- Sedoheptulose 7-phosphate => D-Glycero-D-manno-heptose 7-phosphate in the cytosol. Sedoheptulose 7-phosphate isomerase (EC 5.3.1.28), encoded by WP_044121458.1 or H524_RS15645 [WP_052339080_1].
- ATP + D-Glycero-D-manno-heptose 7-phosphate => ADP + D-Glycero-D-manno-heptose 1,7-bisphosphate + H+ in the cytosol. D-glycero-D-manno-heptose 7-phosphate kinase, encoded by H524_RS0101675 [WP_027938981_1] or hldE [WP_027940291_1].
- D-Glycero-D-manno-heptose 1,7-bisphosphate + H2O => D-Glycero-D-manno-heptose 1-phosphate + Phosphate in the cytosol. D-glycero-D-manno-heptose 1,7-bisphosphate phosphatase, encoded by gmhB [WP_027939969_1].
- ATP + D-Glycero-D-manno-heptose 1-phosphate + H+ => ADP-D-glycero-D-manno-heptose + Diphosphate in the cytosol. D-glycero-D-manno-hepose 1-phosphate adenyltransferase (EC 2.7.7.70), encoded by H524_RS0101675 [WP_027938981_1] or hldE [WP_027940291_1].
- ADP-D-glycero-D-manno-heptose => ADP-L-glycero-D-manno-heptose in the cytosol. ADP-D-glycero-D-manno-heptose epimerase (EC 5.1.3.20), encoded by rfaD [WP_027939696_1].
- NAD+ + UDP-D-glucuronate => CO2 + NADH + UDP-4-keto-pyranose in the cytosol. UDP-glucuronate C-4'' decarboxylase (EC 1.1.1.305), no gene assigned.
- L-Glutamate + UDP-4-keto-pyranose <=> 2-Oxoglutarate + Uridine 5''-diphospho-{beta}-4-deoxy-4-amino-L-arabinose in the cytosol. UDP-4''-ketopentose:UDP-4-amino-4-deoxy-L-arabinose aminotransferase (EC 2.6.1.87), encoded by pseC [WP_044121676_1].
- Undecaprenyl phosphate-4-amino-4-deoxy-L-arabinose [cytosol] => Undecaprenyl phosphate-4-amino-4-deoxy-L-arabinose [periplasm]. Transport (cytoplasm to periplasm), no gene assigned.

Genes: rfaD, H524_RS15515, lpxL, H524_RS0110870, H524_RS0111875, WP_084281749.1, H524_RS0101675, hldE, gmhB, H524_RS0106860, waaF, kdsB, H524_RS14225, kdsA, lpxB, H524_RS0106890, H524_RS0101090, WP_044121458.1, H524_RS15645, WP_084281603.1, lpxD, lpxA, acpP, pseC, lpxC, H524_RS0110845

Subsystem: Lipopolysaccharide Biosynthesis / Recycling